A KEGG organism pathway
Organism: Marivirga salinarum (Prokaryotes > Bacteria > Bacteroidota > Marivirga)
Derived from the reference map by orthology, which does not show that the pathway is active here.
Only part of this genome's gene assignments is listed here.

Reactions:
- Sulfate => Adenylyl sulfate. ATP + Sulfate <=> Diphosphate + Adenylyl sulfate (R00529, EC 2.7.7.4). Catalysed by sulfate adenylyltransferase subunit 1: cysN (QYS49_04290); sulfate adenylyltransferase subunit 2: cysD (QYS49_04295).
- Adenylyl sulfate => 3'-Phosphoadenylyl sulfate. ATP + Adenylyl sulfate <=> ADP + 3'-Phosphoadenylyl sulfate (R00509, EC 2.7.1.25). Catalysed by adenylylsulfate kinase: cysC (QYS49_33285).
- Thiosulfate => Tetrathionate. 2 Thiosulfate + 2 Ferricytochrome c <=> Tetrathionate + 2 Ferrocytochrome c (R00029, EC 1.8.2.2). Catalysed by thiosulfate dehydrogenase: QYS49_35680.

The pathway described above: Sulfur cycle - Marivirga salinarum
KEGG pathway msaa01320
Class: Pathway map
